# Acarbose and validamycin biosynthesis - Francisella tularensis subsp. holarctica VT68
KEGG pathway ftv00525
Organism: Francisella tularensis subsp. holarctica VT68 (Prokaryotes > Bacteria > other Gammaproteobacteria > Francisella)
Projected from a reference pathway through KEGG orthologs, so not all of it need apply to this organism.
Class: Metabolism > Biosynthesis of other secondary metabolites

[Reactions]
- D-Glucose 1-phosphate => dTDP-glucose. dTTP + D-Glucose 1-phosphate <=> Diphosphate + dTDP-glucose (R02328, EC 2.7.7.24). Catalysed by glucose-1-phosphate thymidylyltransferase: rfbA (CH67_918).
- dTDP-glucose => dTDP-4-oxo-6-deoxy-D-glucose. dTDP-glucose <=> dTDP-4-oxo-6-deoxy-D-glucose + H2O (R06513, EC 4.2.1.46). Catalysed by dTDP-glucose 4,6-dehydratase: rfbB (CH67_919).
